One subsystem of Path2Models BMID000000141941, a genome-scale metabolic model of Vibrio anguillarum (strain ATCC 68554 / 775): 23 reactions and 11 genes.
The model assigns no subsystems; reactions are grouped by the KEGG pathway of their KEGG reaction, so a group may be only a fragment of its pathway. Arrows are two-way because the pipeline did not curate directions.

1. alpha-D-Glucose 1-phosphate 1,6-phosphomutase, EC 5.4.2.10, 5.4.2.2, 5.4.2.5, 5.4.2.6, 5.4.2.8
   alpha-D-glucose 6-phosphate(2-) <-> alpha-D-glucose 1-phosphate(2-)  (intracellular)
   Genes: VAA_03420

2. UTP:alpha-D-glucose-1-phosphate uridylyltransferase, EC 2.7.7.9
   H(+) + diphosphate(3-) + UDP-D-glucose(2-) <-> H(+) + UTP (3-) + alpha-D-glucose 1-phosphate(2-)  (intracellular)
   Genes: VAA_01741

3. UDP-glucose:alpha-D-galactose-1-phosphate uridylyltransferase, EC 2.7.7.12
   alpha-D-galactose 1-phosphate(2-) + UDP-D-glucose(2-) <-> alpha-D-glucose 1-phosphate(2-) + UDP-alpha-D-galactose  (intracellular)
   Genes: VAA_03651

4. UDP-glucose 4-epimerase, EC 5.1.3.2
   UDP-D-glucose(2-) <-> UDP-alpha-D-galactose  (intracellular)
   Genes: VAA_01509 or VAA_03652

5. UTP:alpha-D-galactose-1-phosphate uridylyltransferase, EC 2.7.7.10
   H(+) + diphosphate(3-) + UDP-alpha-D-galactose <-> H(+) + UTP (3-) + alpha-D-galactose 1-phosphate(2-)  (intracellular)
   Genes: VAA_03651

6. ATP:D-galactose 1-phosphotransferase, EC 2.7.1.6
   H(+) + alpha-D-galactose 1-phosphate(2-) + ADP <-> ATP + D-galactopyranose  (intracellular)
   Genes: VAA_03650

7. R03634, EC 3.2.1.22
   raffinose + D-galactopyranose <-> stachyose + H2O  (intracellular)
   Genes: VAA_02143

8. Stachyose fructohydrolase, EC 3.2.1.26
   stachyose + H2O <-> beta-D-fructofuranose + manninotriose  (intracellular)
   Genes: VAA_01379

9. R05549, EC 3.2.1.22
   melibiose + D-galactopyranose <-> manninotriose + H2O  (intracellular)
   Genes: VAA_02143

10. Raffinose fructohydrolase, EC 3.2.1.26
   H2O + raffinose <-> melibiose + beta-D-fructofuranose  (intracellular)
   Genes: VAA_01379

11. melibiose galactohydrolase, EC 3.2.1.20, 3.2.1.22
   melibiose + H2O <-> D-glucopyranose + D-galactopyranose  (intracellular)
   Genes: VAA_02143

12. Raffinose galactohydrolase, EC 3.2.1.22
   H2O + raffinose <-> sucrose + D-galactopyranose  (intracellular)
   Genes: VAA_02143

13. Galactosylglycerol galactohydrolase, EC 3.2.1.22
   H2O + 3-beta-D-galactosyl-sn-glycerol <-> alditol + D-galactopyranose  (intracellular)
   Genes: VAA_02143

14. Epimelibiose galactohydrolase, EC 3.2.1.22
   H2O + Epimelibiose <-> D-mannopyranose + D-galactopyranose  (intracellular)
   Genes: VAA_02143

15. Melibiitol galactohydrolase, EC 3.2.1.22
   H2O + 1-O-β-D-glucopyranosyl-D-mannitol <-> D-glucitol + D-galactopyranose  (intracellular)
   Genes: VAA_02143

16. 3-O-alpha-D-Galactosyl-1D-myo-inositol galactohydrolase, EC 3.2.1.22
   H2O + alpha-D-galactosyl-(1->3)-1D-myo-inositol <-> myo-inositol + D-galactopyranose  (intracellular)
   Genes: VAA_02143

17. Lactose galactohydrolase, EC 3.2.1.108, 3.2.1.23
   H2O + lactose <-> D-galactopyranose + alpha-D-glucose  (intracellular)
   Genes: VAA_00466

18. Galactan galactohydrolase, EC 3.2.1.23
   H2O + galactan <-> galactan + D-galactopyranose  (intracellular)
   Genes: VAA_00466

19. sucrose glucohydrolase, EC 3.2.1.10, 3.2.1.20, 3.2.1.26, 3.2.1.48
   sucrose + H2O <-> beta-D-fructofuranose + D-glucopyranose  (intracellular)
   Genes: VAA_02896

20. UTP:D-Tagatose 6-phosphate 1-phosphotransferase, EC 2.7.1.11
   2 H(+) + D-tagatose 1,6-bisphosphate + UDP <-> UTP (3-) + D-tagatofuranose 6-phosphate(2-)  (intracellular)
   Genes: VAA_02577

21. ATP:D-tagatose-6-phosphate 1-phosphotransferase, EC 2.7.1.11, 2.7.1.144, 2.7.1.145, 2.7.1.56
   H(+) + D-tagatose 1,6-bisphosphate + ADP <-> ATP + D-tagatofuranose 6-phosphate(2-)  (intracellular)
   Genes: VAA_02577

22. CTP:D-Tagatose 6-phosphate 1-phosphotransferase, EC 2.7.1.11
   2 H(+) + D-tagatose 1,6-bisphosphate + CDP <-> CTP(3-) + D-tagatofuranose 6-phosphate(2-)  (intracellular)
   Genes: VAA_02577

23. ITP:D-Tagatose 6-phosphate 1-phosphotransferase, EC 2.7.1.11
   2 H(+) + D-tagatose 1,6-bisphosphate + IDP <-> ITP(3-) + D-tagatofuranose 6-phosphate(2-)  (intracellular)
   Genes: VAA_02577

Subsystem: Galactose metabolism